AGORA2 Porphyromonadaceae nov ERR2221365: Urea cycle
Organism: Porphyromonadaceae nov ERR2221365
4 reactions and 3 genes.
Reactions are grouped by the subsystem they have in other AGORA2 strains.

reaction | equation | compartment | EC | gene rule | PMID
Acetylornithine deacetylase, reversible | N(2)-acetyl-L-ornithine + H2O <-> Acetate + Ornithine | cytoplasm | 3.5.1.14, 3.5.1.16 | ERR2221365.contigs.RAST.CDS.1138 | -
ornithine carbamoyltransferase | Carbamoyl phosphate + Ornithine <-> L-citrulline + H+ + phosphate | cytoplasm | 2.1.3.3 | ERR2221365.contigs.RAST.CDS.84 | -
N-acetyl-g-glutamyl-phosphate reductase | 2-acetamido-5-oxopentanoate + NADP+ + phosphate <-> N-acetyl-L-gamma-glutamyl phosphate(3-) + H+ + NADPH | cytoplasm | 1.2.1.38 | ERR2221365.contigs.RAST.CDS.2790 | -
L-Glutamate 5-Semialdehyde Dehydratase (Spontaneous) | L-Glutamate 5-semialdehyde -> 1-Pyrroline-5-carboxylate + H2O + H+ | cytoplasm | - | - | -